AGORA2 Bifidobacterium breve HPH0326: Unassigned
Organism: Bifidobacterium breve HPH0326
3 reactions and 2 genes.

- ATP + D-glycerate -> 3-Phospho-D-glycerate + ADP + H+ in the cytosol. ATP:(R)-Glycerate 3-Phosphotransferase Ec:2.7.1.31, encoded by 6666666.58908.peg.1433.
- Isocitrate + NADP+ <-> oxalatosuccinate(3-) + H+ + NADPH in the cytosol. Isocitrate:NADP+ Oxidoreductase (Decarboxylating) Ec:1.1.1.42, encoded by 6666666.58908.peg.1649.
- oxalatosuccinate(3-) + H+ -> 2-Oxoglutarate + CO2 in the cytosol. Oxalosuccinate:NADP+ Oxidoreductase (Decarboxylating) Ec:1.1.1.42, encoded by 6666666.58908.peg.1649.